Aminosugar metabolism in Methyloversatilis universalis Fam50001
Subsystem of AGORA 1.03 Methyloversatilis universalis Fam50001, a genome-scale metabolic model of Methyloversatilis universalis Fam50001. It holds 7 reactions and 9 genes.

1. N-acetylneuraminate synthase (ACNAMS)
   N-acetyl-D-mannosamine + H2O + Phosphoenolpyruvate => N-acetylneuraminate + phosphate  (cytosol)
   Genes: g.216519.CDS.2890

2. CMP Sialic Acid Synthase (CMPSAS)
   N-acetylneuraminate + CTP => CMP-N-acetyl-beta-neuraminate(2-) + Diphosphate  (cytosol)
   Genes: g.216519.CDS.2241

3. Glutamine-Fructose-6-Phosphate Transaminase (GF6PTA), EC 2.6.1.16
   D-Fructose 6-phosphate + L-glutamine => D-Glucosamine 6-phosphate + L-glutamate(1-)  (cytosol)
   Genes: g.216519.CDS.3136

4. UDP-N-Acetylglucosamine Diphosphorylase (UAGDP), EC 2.7.7.23
   N-Acetyl-D-glucosamine 1-phosphate + H+ + UTP => Diphosphate + UDP-N-acetyl-alpha-D-glucosamine(2-)  (cytosol)
   Genes: g.216519.CDS.3817 and g.216519.CDS.3817

5. UDP-N-Acetylglucosamine 4-Epimerase (UAG4E), EC 5.1.3.2, 5.1.3.7
   UDP-N-acetyl-alpha-D-glucosamine(2-) <=> UDP-N-acetyl-D-galactosamine(2-)  (cytosol)
   Genes: g.216519.CDS.1534 or g.216519.CDS.2757 or g.216519.CDS.2909

6. UDP-N-acetylglucosamine acyltransferase (UAGAAT), EC 2.3.1.129
   (R)-3-Hydroxytetradecanoyl-[acyl-carrier protein] + UDP-N-acetyl-alpha-D-glucosamine(2-) <=> acyl carrier protein + UDP-3-O-(3-hydroxytetradecanoyl)-N-acetylglucosamine  (cytosol)
   Genes: g.216519.CDS.819

7. UDP-N-acetylglucosamine 1-carboxyvinyltransferase (EC 2.5.1.7) (UAGCVT_r)
   Phosphoenolpyruvate + UDP-N-acetyl-alpha-D-glucosamine(2-) <=> phosphate + UDP-N-acetyl-3-O-(1-carboxyvinyl)-D-glucosamine  (cytosol)
   Genes: g.216519.CDS.3683